A KEGG organism pathway
Organism: Candidatus Electrothrix scaldis (Prokaryotes > Bacteria > Thermodesulfobacteriota > Electrothrix)
Genes are placed on KEGG's reference pathway by orthology. The organism may not use every step.

Reaction sequence 1
1. Sulfate => Adenylyl sulfate. ATP + Sulfate <=> Diphosphate + Adenylyl sulfate (R00529, EC 2.7.7.4). Catalysed by sulfate adenylyltransferase: sat (SD837_15305), SD837_20860.
2. Adenylyl sulfate => Sulfite. AMP + Sulfite + FAD <=> Adenylyl sulfate + FADH2 (R08553, EC 1.8.99.2). Catalysed by adenylylsulfate reductase, subunit A: aprA (SD837_19565); adenylylsulfate reductase, subunit B: aprB (SD837_19570).
3. Sulfite => Protein-trisulfide. Protein-trisulfide + NAD+ + 3 H2O <=> Protein dithiol + Sulfite + NADH + H+ (R00861, EC 1.8.1.22). Catalysed by dissimilatory sulfite reductase alpha subunit: dsrA (SD837_02355); dissimilatory sulfite reductase beta subunit: dsrB (SD837_02350).
4. Protein-trisulfide => Hydrogen sulfide. Hydrogen sulfide + Protein dithiol + 2 p-Benzoquinone <=> Protein-trisulfide + 2 Hydroquinone (R13227, EC 1.8.5.10). Catalysed by [DsrC]-trisulfide reductase subunit M: dsrM (SD837_21840); [DsrC]-trisulfide reductase subunit K: SD837_21835; [DsrC]-trisulfide reductase subunit J: SD837_21830.

Further reactions
  Hydrogen sulfide => L-Cysteine. O-Acetyl-L-serine + Hydrogen sulfide <=> L-Cysteine + Acetate (R00897, EC 2.5.1.47). Catalysed by cysteine synthase: cysK (SD837_05215).

This pathway is Sulfur cycle - Candidatus Electrothrix scaldis.
KEGG pathway esd01320
Class: Pathway map

Modules complete in this genome
  Cysteine biosynthesis, serine => cysteine (M00021)
